One subsystem of AGORA2 Enterococcus faecium EnGen0321, a genome-scale metabolic model of Enterococcus faecium EnGen0321, version 2.01: 7 reactions and 9 genes.

- L-alanine <=> D-alanine in the cytosol. Alanine Racemase (EC 5.1.1.1), encoded by 1158650.3.206.peg.
- 2 D-alanine + ATP => ADP + D-Alanyl-D-alanine + H+ + phosphate in the cytosol. D-alanine--D-alanine ligase (EC 6.3.2.4), no gene assigned.
- N(omega)-(L-Arginino)succinate <=> L-arginine + Fumarate in the cytosol. Argininosuccinate Lyase (EC 4.3.2.1), encoded by 1158650.3.1729_25.peg.
- N-acetyl-L-aspartate(2-) + H2O => Acetate + L-aspartate in the cytosol. N-Acetyl-L-Aspartate Amidohydrolase (EC 3.5.1.15), encoded by UKM_RS06360.
- L-aspartate + ATP + L-glutamine + H2O => AMP + L-asparagine + L-glutamate + H+ + Diphosphate in the cytosol. Asparagine Synthase (Glutamine-Hydrolysing) (EC 6.3.5.4), encoded by 1158650.3.1204_11.peg.
- L-asparagine + H2O => L-aspartate + Ammonium in the cytosol. L-Asparagine Amidohydrolase / Cyanoamino Acid Metabolism / Nitrogen Metabolism Ec:3.5.1.1 Ec:3.5.1.38, encoded by 1158650.3.799_15.peg.
- 2-Oxoglutarate + L-aspartate <=> L-glutamate + Oxaloacetate in the cytosol. Aspartate Transaminase (EC 2.6.1.1), encoded by 1158650.3.1097.peg or 1158650.3.2366.peg or 1158650.3.2456.peg or 1158650.3.944.peg.

Genes: 1158650.3.206.peg, 1158650.3.1729_25.peg, 1158650.3.1204_11.peg, 1158650.3.1097.peg, 1158650.3.2366.peg, 1158650.3.2456.peg, 1158650.3.944.peg, UKM_RS06360, 1158650.3.799_15.peg

Subsystem: Alanine and aspartate metabolism